Monobactam biosynthesis - Streptomyces lydicus 103
KEGG pathway slc00261
Organism: Streptomyces lydicus 103 (Prokaryotes > Bacteria > Actinomycetota > Streptomyces)
Derived from the reference map by orthology, which does not show that the pathway is active here.
Only part of this genome's gene assignments is listed here.
Class: Metabolism > Biosynthesis of other secondary metabolites

Monobactams are beta-lactam antibiotics containing a monocyclic beta-lactam nucleus, which is structurally different from penicillin and cephalosporin core structures with another fused ring. This diagram shows biosynthesis of nocardicin A, a naturally occurring monobactam, via the pentapeptide formed by condensation of L-4-hydroxyphenylglycine (L-pHPG), L-arginine and L-serine. Other naturally occurring monobactams are also shown but the biosynthetic pathway is not yet fully characterized. Sulfazecin and other 3-aminomonobactamic acid derivatives are derived from serine or threonine, and tabtoxinine-beta-lactam is a phytotoxin. Aztreonam, a synthetic monobactam originally isolated as SQ 26,180 from Chromobacterium violaceum, is the first clinically used monobactam.

Reactions:
- L-4-Hydroxyphenylglycine + L-Arginine + L-Serine => Nocardicin G. 5 ATP + 3 L-4-Hydroxyphenylglycine + L-Arginine + L-Serine + H2O <=> 5 AMP + 5 Diphosphate + Nocardicin G + L-4-Hydroxyphenylglycyl-L-arginine (R10880). Catalysed by MbtH protein: SL103_21615, SL103_22565, SL103_26550, SL103_33965.
- L-Aspartate => 4-Phospho-L-aspartate. ATP + L-Aspartate <=> ADP + 4-Phospho-L-aspartate (R00480, EC 2.7.2.4). Catalysed by aspartate kinase: SL103_34055.
- Sulfate => Adenylyl sulfate. ATP + Sulfate <=> Diphosphate + Adenylyl sulfate (R00529, EC 2.7.7.4). Catalysed by sulfate adenylyltransferase subunit 1: SL103_25790; sulfate adenylyltransferase subunit 2: SL103_25785.
- Pyruvate + L-Aspartate 4-semialdehyde => (2S,4S)-4-Hydroxy-2,3,4,5-tetrahydrodipicolinate. L-Aspartate 4-semialdehyde + Pyruvate <=> (2S,4S)-4-Hydroxy-2,3,4,5-tetrahydrodipicolinate + H2O (R10147, EC 4.3.3.7). Catalysed by 4-hydroxy-tetrahydrodipicolinate synthase: SL103_07895, SL103_09695, SL103_27395.
- (2S,4S)-4-Hydroxy-2,3,4,5-tetrahydrodipicolinate => 2,3,4,5-Tetrahydrodipicolinate. 2,3,4,5-Tetrahydrodipicolinate + NAD+ + H2O <=> (2S,4S)-4-Hydroxy-2,3,4,5-tetrahydrodipicolinate + NADH + H+ (R04198, EC 1.17.1.8). Catalysed by 4-hydroxy-tetrahydrodipicolinate reductase: SL103_27420.
- (2S,4S)-4-Hydroxy-2,3,4,5-tetrahydrodipicolinate => 2,3,4,5-Tetrahydrodipicolinate. 2,3,4,5-Tetrahydrodipicolinate + NADP+ + H2O <=> (2S,4S)-4-Hydroxy-2,3,4,5-tetrahydrodipicolinate + NADPH + H+ (R04199, EC 1.17.1.8). Catalysed by 4-hydroxy-tetrahydrodipicolinate reductase: SL103_27420.
- L-Tyrosine + 4-Hydroxyphenylglyoxylate => L-4-Hydroxyphenylglycine + 3-(4-Hydroxyphenyl)pyruvate. 4-Hydroxyphenylglyoxylate + L-Tyrosine <=> L-4-Hydroxyphenylglycine + 3-(4-Hydroxyphenyl)pyruvate (R06626, EC 2.6.1.103). Catalysed by (S)-3,5-dihydroxyphenylglycine transaminase: SL103_26555.

Other genes on the map:
- SL103_05895: aspartate-semialdehyde dehydrogenase [K00133; EC 1.2.1.11]
- SL103_34050: aspartate-semialdehyde dehydrogenase [K00133; EC 1.2.1.11]
